Phenylpropanoid biosynthesis in an organism or community that the file does not name
Subsystem of Model Exported from COBRA Toolbox (emilpaulitz/PCM), a genome-scale metabolic model of an organism or community that the file does not name. It holds 3 reactions and 11 genes.

reaction | equation | compartment | EC | gene rule | PMID
R08987 | S-Adenosylmethionine + N1,N5,N10-Tri(hydroxyferuloyl) spermidine → Adenosylhomocysteine + H+, proton + N1,N5-Di(hydroxyferuloyl)-N10-sinapoyl spermidine | chloroplast | 2.1.1.- | lcl_NC_044375.1_prot_XP_030503589.1_772 or lcl_NC_044376.1_prot_XP_030507611.1_2493 or lcl_NC_044376.1_prot_XP_030507612.1_2494 | -
R02381: sinapoylcholine sinapohydrolase | H2O, water + Sinapine → Choline + Sinapate | chloroplast | 3.1.1.49 | Potri.004G054300 or Potri.011G064100 or Potri.T102501 or Potri.005G053100 or Potri.004G054400 or Potri.T143700 or Potri.T143600 or Potri.015G089700 | -
R02595: coniferin beta-D-glucosidase | H2O, water + Coniferin → Glucose + Coniferyl alcohol | chloroplast | 3.2.1.126 | - | -